A KEGG organism pathway
Organism: Pandoraea norimbergensis (Prokaryotes > Bacteria > Betaproteobacteria > Pandoraea) (part 5 of 8)
Projected from a reference pathway through KEGG orthologs, so not all of it need apply to this organism.

Reaction sequence 80 (genes listed for only part of it):
(2) S-Adenosyl-L-methionine <=> S-Adenosyl-L-homocysteine. S-Adenosyl-L-methionine + DNA cytosine <=> S-Adenosyl-L-homocysteine + 5-Methylcytosine in DNA (R04858, EC 2.1.1.37). Catalysed by DNA (cytosine-5)-methyltransferase 1: AT302_27105.
(3) S-Adenosyl-L-homocysteine <=> L-Homocysteine. S-Adenosyl-L-homocysteine + H2O <=> Adenosine + L-Homocysteine (R00192, EC 3.13.2.1). Catalysed by adenosylhomocysteinase: AT302_09395.
(4) L-Serine + L-Homocysteine <=> L-Cystathionine. Reaction R01290. No gene is listed for this step.

Reaction sequence 81 (genes listed for only part of it):
(1) L-Arginine <=> Agmatine. L-Arginine <=> Agmatine + CO2 (R00566, EC 4.1.1.19). Catalysed by arginine decarboxylase: AT302_00545.
(2) Agmatine <=> Putrescine. Agmatine + H2O <=> Putrescine + Urea (R01157, EC 3.5.3.11). Catalysed by agmatinase: AT302_11820.
(3) New starting compound: S-Adenosyl-L-methionine <=> S-Adenosylmethioninamine. Reaction R00178. No gene is listed for this step.
(4) S-Adenosylmethioninamine + Putrescine <=> Spermidine. S-Adenosylmethioninamine + Putrescine <=> 5'-Methylthioadenosine + Spermidine (R01920, EC 2.5.1.16). Catalysed by spermidine synthase: AT302_20265.

Reaction sequence 82 (genes listed for only part of it):
(1) Tetrahydrofolate <=> 5,10-Methylenetetrahydrofolate. Reaction R00945 (glyA), as in step 6 of reaction sequence 63.
(2) 5,10-Methylenetetrahydrofolate <=> 5,10-Methenyltetrahydrofolate. 5,10-Methylenetetrahydrofolate + NADP+ <=> 5,10-Methenyltetrahydrofolate + NADPH (R01220, EC 1.5.1.5). Catalysed by methylenetetrahydrofolate dehydrogenase (NADP+) / methenyltetrahydrofolate cyclohydrolase: AT302_23905.
(3) 5,10-Methenyltetrahydrofolate <=> 10-Formyltetrahydrofolate. 5,10-Methenyltetrahydrofolate + H2O <=> 10-Formyltetrahydrofolate + H+ (R01655, EC 3.5.4.9). Catalysed by methylenetetrahydrofolate dehydrogenase (NADP+) / methenyltetrahydrofolate cyclohydrolase: AT302_23905.
(4) 10-Formyltetrahydrofolate <=> Tetrahydrofolate. Reaction R00943. No gene is listed for this step.

Reaction sequence 83 (genes listed for only part of it):
(1) Sulfate <=> Adenylyl sulfate. ATP + Sulfate <=> Diphosphate + Adenylyl sulfate (R00529, EC 2.7.7.4). Catalysed by sulfate adenylyltransferase subunit 1: AT302_00955; sulfate adenylyltransferase subunit 2: AT302_00960.
(2) Adenylyl sulfate <=> 3'-Phosphoadenylyl sulfate. Reaction R00509. No gene is listed for this step.
(3) 3'-Phosphoadenylyl sulfate <=> Sulfite. Thioredoxin + 3'-Phosphoadenylyl sulfate <=> Thioredoxin disulfide + Sulfite + Adenosine 3',5'-bisphosphate (R02021, EC 1.8.4.8). Catalysed by phosphoadenosine phosphosulfate reductase: AT302_00965.
(4) Sulfite <=> Hydrogen sulfide. Hydrogen sulfide + 3 NADP+ + 3 H2O <=> Sulfite + 3 NADPH + 3 H+ (R00858, EC 1.8.1.2). Catalysed by sulfite reductase (NADPH) flavoprotein alpha-component: AT302_17555, AT302_18475, AT302_25770; sulfite reductase (NADPH) hemoprotein beta-component: AT302_17550.

Reaction sequence 84 (genes listed for only part of it):
(1) Pyruvate <=> (R)-2-Methylmalate. Reaction R07399. No gene is listed for this step.
(2) (R)-2-Methylmalate <=> 2-Methylmaleate. (R)-2-Methylmalate <=> 2-Methylmaleate + H2O (R03896, EC 4.2.1.35). Catalysed by 3-isopropylmalate/(R)-2-methylmalate dehydratase large subunit: AT302_15170, AT302_15895, AT302_16615, AT302_24405, AT302_25205, AT302_25760; 3-isopropylmalate/(R)-2-methylmalate dehydratase small subunit: AT302_15900, AT302_16620, AT302_24395, AT302_25755.
(3) 2-Methylmaleate <=> D-erythro-3-Methylmalate. 2-Methylmaleate + H2O <=> D-erythro-3-Methylmalate (R03898, EC 4.2.1.35). Catalysed by 3-isopropylmalate/(R)-2-methylmalate dehydratase large subunit: AT302_15170, AT302_15895, AT302_16615, AT302_24405, AT302_25205, AT302_25760; 3-isopropylmalate/(R)-2-methylmalate dehydratase small subunit: AT302_15900, AT302_16620, AT302_24395, AT302_25755.
(4) D-erythro-3-Methylmalate <=> 2-Oxobutanoate. 2-Oxobutanoate + CO2 + NADH + H+ <=> D-erythro-3-Methylmalate + NAD+ (R00994, EC 1.1.1.85). Catalysed by 3-isopropylmalate dehydrogenase: AT302_24390.

Reaction sequence 85 (genes listed for only part of it):
(1) 5-(2-Hydroxyethyl)-4-methylthiazole <=> 4-Methyl-5-(2-phosphooxyethyl)thiazole. Reaction R04448. No gene is listed for this step.
(2) New starting compound: 4-Amino-5-hydroxymethyl-2-methylpyrimidine <=> 4-Amino-2-methyl-5-(phosphooxymethyl)pyrimidine. ATP + 4-Amino-5-hydroxymethyl-2-methylpyrimidine <=> ADP + 4-Amino-2-methyl-5-(phosphooxymethyl)pyrimidine (R03471, EC 2.7.1.49). Catalysed by hydroxymethylpyrimidine/phosphomethylpyrimidine kinase: AT302_04500, AT302_22415.
(3) 4-Amino-2-methyl-5-(phosphooxymethyl)pyrimidine <=> 4-Amino-5-hydroxymethyl-2-methylpyrimidine diphosphate. Reaction R04509 (AT302_04500, AT302_22415), as in step 7 of reaction sequence 75.
(4) 4-Amino-5-hydroxymethyl-2-methylpyrimidine diphosphate + 4-Methyl-5-(2-phosphooxyethyl)thiazole <=> Thiamin monophosphate. 4-Amino-5-hydroxymethyl-2-methylpyrimidine diphosphate + 4-Methyl-5-(2-phosphooxyethyl)thiazole <=> Diphosphate + Thiamin monophosphate (R03223, EC 2.5.1.3). Catalysed by thiamine-phosphate pyrophosphorylase: AT302_27200.

Reaction sequence 86 (genes listed for only part of it):
(1) S,S-Dimethyl-beta-propiothetin <=> 3-(Methylthio)propanoate. Reaction R10333. No gene is listed for this step.
(2) 3-(Methylthio)propanoate <=> 3-(Methylthio)propanoyl-CoA. ATP + 3-(Methylthio)propanoate + CoA <=> AMP + Diphosphate + 3-(Methylthio)propanoyl-CoA (R10820, EC 6.2.1.44). Catalysed by 3-(methylthio)propionyl---CoA ligase: AT302_18375.
(3) 3-(Methylthio)propanoyl-CoA <=> 3-(Methylthio)acryloyl-CoA. 3-(Methylthio)propanoyl-CoA + Acceptor <=> 3-(Methylthio)acryloyl-CoA + Reduced acceptor (R11130, EC 1.3.99.41). Catalysed by 3-(methylsulfanyl)propanoyl-CoA dehydrogenase: AT302_00700, AT302_12715.
(4) 3-(Methylthio)acryloyl-CoA <=> Methanethiol + Acetaldehyde. 3-(Methylthio)acryloyl-CoA + 2 H2O <=> Acetaldehyde + Methanethiol + CoA + CO2 (R10936, EC 4.2.1.155). Catalysed by (methylthio)acryloyl-CoA hydratase: AT302_19050.

Reaction sequence 87 (genes listed for only part of it):
(1) Dimethylallyl diphosphate + Isopentenyl diphosphate <=> Geranyl diphosphate. Dimethylallyl diphosphate + Isopentenyl diphosphate <=> Diphosphate + Geranyl diphosphate (R01658, EC 2.5.1.1). Catalysed by farnesyl diphosphate synthase: AT302_16055.
(2) Geranyl diphosphate + Isopentenyl diphosphate <=> trans,trans-Farnesyl diphosphate. Geranyl diphosphate + Isopentenyl diphosphate <=> Diphosphate + trans,trans-Farnesyl diphosphate (R02003, EC 2.5.1.10). Catalysed by farnesyl diphosphate synthase: AT302_16055.
(3) trans,trans-Farnesyl diphosphate + Isopentenyl diphosphate <=> Geranylgeranyl diphosphate. Reaction R02061. No gene is listed for this step.

Reaction sequence 88 (genes listed for only part of it):
(1) Putrescine <=> N-Acetylputrescine. Reaction R01156. No gene is listed for this step.
(2) N-Acetylputrescine <=> N4-Acetylaminobutanal. N-Acetylputrescine + H2O + Oxygen <=> N4-Acetylaminobutanal + Ammonia + Hydrogen peroxide (R04025, EC 1.4.3.4). Catalysed by monoamine oxidase: AT302_05880.
(3) N4-Acetylaminobutanal <=> 4-Acetamidobutanoate. N4-Acetylaminobutanal + NAD+ + H2O <=> 4-Acetamidobutanoate + NADH + H+ (R05050, EC 1.2.1.3). Catalysed by aldehyde dehydrogenase (NAD+): AT302_00475, AT302_01220, AT302_14985, AT302_21935.
(4) 4-Acetamidobutanoate <=> 4-Aminobutanoate. Reaction R01987. No gene is listed for this step.

Reaction sequence 89 (genes listed for only part of it):
(1) D-Galactose <=> alpha-D-Galactose (R10619, EC 5.1.3.3). Catalysed by aldose 1-epimerase: AT302_05070.
(2) alpha-D-Galactose <=> alpha-D-Galactose 1-phosphate. Reaction R01092. No gene is listed for this step.
(3) alpha-D-Galactose 1-phosphate + UDP-glucose <=> UDP-alpha-D-galactose + D-Glucose 1-phosphate. Reaction R00955. No gene is listed for this step.
(4) UDP-alpha-D-galactose <=> UDP-glucose. UDP-glucose <=> UDP-alpha-D-galactose (R00291, EC 5.1.3.2). Catalysed by UDP-glucose 4-epimerase: AT302_21855.

Reaction sequence 90 (genes listed for only part of it):
(1) Sedoheptulose 7-phosphate <=> D-glycero-alpha-D-manno-Heptose 7-phosphate (R09769, EC 5.3.1.28). Catalysed by D-sedoheptulose 7-phosphate isomerase: AT302_07020, AT302_07160.
(2) D-glycero-alpha-D-manno-Heptose 7-phosphate <=> D-glycero-alpha-D-manno-Heptose 1,7-bisphosphate. Reaction R09770. No gene is listed for this step.
(3) D-glycero-alpha-D-manno-Heptose 1,7-bisphosphate <=> D-glycero-alpha-D-manno-Heptose 1-phosphate. D-glycero-alpha-D-manno-Heptose 1,7-bisphosphate + H2O <=> D-glycero-alpha-D-manno-Heptose 1-phosphate + Orthophosphate (R09771, EC 3.1.3.83). Catalysed by D-glycero-D-manno-heptose 1,7-bisphosphate phosphatase: AT302_04745.
(4) D-glycero-alpha-D-manno-Heptose 1-phosphate <=> GDP-D-glycero-alpha-D-manno-heptose. Reaction R09772. No gene is listed for this step.

Further reactions:
  3-Oxopropanoate <=> 3-Hydroxypropanoate. 3-Hydroxypropanoate + NADP+ <=> 3-Oxopropanoate + NADPH + H+ (R09289, EC 1.1.1.-). Catalysed by 3-hydroxypropanoate dehydrogenase: AT302_25005.
  3-Hydroxypropionyl-CoA <=> Propenoyl-CoA. 3-Hydroxypropionyl-CoA <=> Propenoyl-CoA + H2O (R03045, EC 4.2.1.17). Catalysed by enoyl-CoA hydratase: AT302_05370.
  Propenoyl-CoA <=> Propanoyl-CoA. Propanoyl-CoA + NADP+ <=> Propenoyl-CoA + NADPH + H+ (R00919, EC 1.3.1.-). Catalysed by acrylyl-CoA reductase (NADPH): AT302_21335.
  3-Oxo-OPC8-CoA <=> OPC6-CoA. OPC6-CoA + Acetyl-CoA <=> CoA + 3-Oxo-OPC8-CoA (R07891, EC 2.3.1.16). Catalysed by acetyl-CoA acyltransferase: AT302_12725.
  3-Oxo-OPC6-CoA <=> OPC4-CoA. OPC4-CoA + Acetyl-CoA <=> CoA + 3-Oxo-OPC6-CoA (R07895, EC 2.3.1.16). Catalysed by acetyl-CoA acyltransferase: AT302_12725.
  3-Oxo-OPC4-CoA <=> (+)-7-Isojasmonic acid CoA. (+)-7-Isojasmonic acid CoA + Acetyl-CoA <=> CoA + 3-Oxo-OPC4-CoA (R07899, EC 2.3.1.16). Catalysed by acetyl-CoA acyltransferase: AT302_12725.
  Acetoacetyl-CoA <=> (R)-3-Hydroxybutanoyl-CoA. (R)-3-Hydroxybutanoyl-CoA + NADP+ <=> Acetoacetyl-CoA + NADPH + H+ (R01977, EC 1.1.1.36). Catalysed by acetoacetyl-CoA reductase: AT302_17755, AT302_18790.
  2-Oxoglutarate <=> L-Glutamate. L-Glutamate + NADP+ + H2O <=> 2-Oxoglutarate + Ammonia + NADPH + H+ (R00248, EC 1.4.1.13, 1.4.1.3). Catalysed by glutamate dehydrogenase (NAD(P)+): AT302_12750; glutamate synthase (NADPH) large chain: AT302_06240; glutamate synthase (NADPH) small chain: gltD (AT302_06235).
  D-Erythrose 4-phosphate + Glycerone phosphate <=> Sedoheptulose 1,7-bisphosphate. Sedoheptulose 1,7-bisphosphate <=> Glycerone phosphate + D-Erythrose 4-phosphate (R01829, EC 4.1.2.13). Catalysed by fructose-bisphosphate aldolase, class II: AT302_14015.
  5'-Methylthioadenosine <=> 5-Methylthio-D-ribose. 5'-Methylthioadenosine + H2O <=> Adenine + 5-Methylthio-D-ribose (R01401, EC 3.2.2.9). Catalysed by adenosylhomocysteine nucleosidase: AT302_12905.
  5'-Methylthioadenosine <=> S-Methyl-5-thio-D-ribose 1-phosphate. 5'-Methylthioadenosine + Orthophosphate <=> Adenine + S-Methyl-5-thio-D-ribose 1-phosphate (R01402, EC 2.4.2.28). Catalysed by purine-nucleoside/S-methyl-5'-thioadenosine phosphorylase / adenosine deaminase: AT302_17740.
  4-Methylthio-2-oxobutanoic acid <=> L-Methionine. 4-Methylthio-2-oxobutanoic acid + L-Glutamate <=> L-Methionine + 2-Oxoglutarate (R07396, EC 2.6.1.57). Catalysed by aromatic-amino-acid transaminase: AT302_06560, AT302_12065, AT302_24980.
  Uroporphyrinogen III <=> Precorrin 2. 2 S-Adenosyl-L-methionine + Uroporphyrinogen III <=> 2 S-Adenosyl-L-homocysteine + Precorrin 2 (R03194, EC 2.1.1.107). Catalysed by uroporphyrin-III C-methyltransferase: AT302_00950, AT302_01930.
  Sirohydrochlorin <=> Cobalt-sirohydrochlorin. Sirohydrochlorin + Cobalt ion <=> Cobalt-sirohydrochlorin + 2 H+ (R05807, EC 4.99.1.3). Catalysed by sirohydrochlorin cobaltochelatase: AT302_00940.
  Geranylgeranyl diphosphate <=> Prephytoene diphosphate. 2 Geranylgeranyl diphosphate <=> Diphosphate + Prephytoene diphosphate (R02065, EC 2.5.1.32). Catalysed by 15-cis-phytoene synthase: AT302_17900.
  Prephytoene diphosphate <=> 15-cis-Phytoene. Prephytoene diphosphate <=> Diphosphate + 15-cis-Phytoene (R04218, EC 2.5.1.32). Catalysed by 15-cis-phytoene synthase: AT302_17900.
  trans-Anhydromevalonate 5-phosphate <=> Isopentenyl phosphate. trans-Anhydromevalonate 5-phosphate <=> Isopentenyl phosphate + CO2 (R12895, EC 4.1.1.126). Catalysed by flavin prenyltransferase: AT302_05600.
  Phosphoenolpyruvate <=> Pyruvate. ATP + Pyruvate <=> ADP + Phosphoenolpyruvate (R00200, EC 2.7.1.40). Catalysed by pyruvate kinase: AT302_14010.
  5-Methylphenazine-1-carboxylate <=> Pyocyanine. 5-Methylphenazine-1-carboxylate + NADH + Oxygen <=> Pyocyanine + NAD+ + CO2 + H2O (R11346, EC 1.14.13.218). Catalysed by 5-methylphenazine-1-carboxylate 1-monooxygenase: AT302_01670.
  5-Oxopentanoate <=> Glutarate. 5-Oxopentanoate + NAD+ + H2O <=> Glutarate + NADH + H+ (R02401, EC 1.2.1.20). Catalysed by succinate-semialdehyde dehydrogenase / glutarate-semialdehyde dehydrogenase: AT302_00165, gabD (AT302_01365), gabD (AT302_14575), AT302_16595, AT302_24310.
  Glutarate <=> Glutaryl-CoA. Glutarate + Succinyl-CoA <=> Glutaryl-CoA + Succinate (R13035, EC 2.8.3.-). Catalysed by glutaryl-CoA transferase: AT302_15930.
  Glutaryl-CoA <=> Crotonoyl-CoA. Glutaryl-CoA + Electron-transferring flavoprotein <=> Crotonoyl-CoA + Reduced electron-transferring flavoprotein + CO2 (R02488, EC 1.3.8.6). Catalysed by glutaryl-CoA dehydrogenase: AT302_14200.
  L-Lysine <=> D-Lysine (R00460, EC 5.1.1.10). Catalysed by amino-acid racemase: AT302_00190.
  D-Lysine <=> 6-Amino-2-oxohexanoate (R13034). Catalysed by D-lysine oxidase: AT302_00300, AT302_08430.
  Delta1-Piperideine-2-carboxylate <=> L-Pipecolate. L-Pipecolate + NADP+ <=> Delta1-Piperideine-2-carboxylate + NADPH + H+ (R02203, EC 1.5.1.1). Catalysed by 1-piperideine-2-carboxylate/1-pyrroline-2-carboxylate reductase [NAD(P)H]: AT302_07940.
  L-2-Aminoadipate 6-semialdehyde <=> L-2-Aminoadipate (R13037). Catalysed by L-aminoadipate-semialdehyde dehydrogenase: AT302_11505.
  L-2-Aminoadipate <=> 2-Oxoadipate. L-2-Aminoadipate + 2-Oxoglutarate <=> 2-Oxoadipate + L-Glutamate (R01939, EC 2.6.1.39). Catalysed by 2-aminoadipate transaminase: AT302_12420, AT302_25090.
  Hydrogenobyrinate a,c diamide <=> Cob(II)yrinate a,c diamide. Hydrogenobyrinate a,c diamide + Cobalt ion + ATP + H2O <=> Cob(II)yrinate a,c diamide + Orthophosphate + ADP + H+ (R05227, EC 6.6.1.2). Catalysed by cobaltochelatase CobS: AT302_12295; cobaltochelatase CobT: AT302_12300.
  D-Glycerate <=> 2-Phospho-D-glycerate. D-Glycerate + ATP <=> 2-Phospho-D-glycerate + ADP (R08572, EC 2.7.1.165). Catalysed by glycerate 2-kinase: AT302_16375.
  Uridine <=> alpha-D-Ribose 1-phosphate. Uridine + Orthophosphate <=> Uracil + alpha-D-Ribose 1-phosphate (R01876, EC 2.4.2.2). Catalysed by purine/pyrimidine-nucleoside phosphorylase: AT302_02925.
  Demethylmenaquinol <=> Menaquinol. Demethylmenaquinol + S-Adenosyl-L-methionine <=> Menaquinol + S-Adenosyl-L-homocysteine (R09736, EC 2.1.1.163). Catalysed by demethylmenaquinone methyltransferase / 2-methoxy-6-polyprenyl-1,4-benzoquinol methylase: AT302_12650.
  UDP-glucose <=> UDP-glucuronate. UDP-glucose + H2O + 2 NAD+ <=> UDP-glucuronate + 2 NADH + 2 H+ (R00286, EC 1.1.1.22). Catalysed by UDPglucose 6-dehydrogenase: AT302_00760.
  p-Tolualdehyde <=> Toluate. p-Tolualdehyde + NADP+ + H2O <=> Toluate + NADPH + H+ (R05289, EC 1.2.1.28). Catalysed by benzaldehyde dehydrogenase (NAD): AT302_09240.
  2-Methylbenzaldehyde <=> o-Toluate. 2-Methylbenzaldehyde + NADP+ + H2O <=> o-Toluate + NADPH + H+ (R05663, EC 1.2.1.28). Catalysed by benzaldehyde dehydrogenase (NAD): AT302_09240.
  3-Methylbenzaldehyde <=> m-Methylbenzoate. 3-Methylbenzaldehyde + NADP+ + H2O <=> m-Methylbenzoate + NADPH + H+ (R05664, EC 1.2.1.28). Catalysed by benzaldehyde dehydrogenase (NAD): AT302_09240.
  Coproporphyrin III <=> Fe-coproporphyrin III. Fe-coproporphyrin III + 2 H+ <=> Coproporphyrin III + Fe2+ (R11329, EC 4.99.1.9). Catalysed by protoporphyrin/coproporphyrin ferrochelatase: AT302_03150.
  Oxaloacetate <=> L-Aspartate. L-Aspartate + 2-Oxoglutarate <=> Oxaloacetate + L-Glutamate (R00355, EC 2.6.1.1). Catalysed by aspartate aminotransferase: AT302_16630.
  Pyruvate <=> L-Alanine. L-Alanine + 2-Oxoglutarate <=> Pyruvate + L-Glutamate (R00258, EC 2.6.1.2). Catalysed by alanine-synthesizing transaminase: AT302_22610.
  Anthraniloyl-CoA <=> 2-Methylquinolin-4-ol. Anthraniloyl-CoA + 2 Malonyl-CoA <=> 2-Methylquinolin-4-ol + 3 CO2 + 3 CoA (R12049, EC 2.3.1.-). Catalysed by acyl carrier protein: AT302_03685.
  Indoleglycerol phosphate <=> Indole. Indoleglycerol phosphate <=> Indole + D-Glyceraldehyde 3-phosphate (R02340, EC 4.2.1.20). Catalysed by tryptophan synthase alpha chain: AT302_24355; tryptophan synthase beta chain: AT302_24365.
  Acetyl phosphate <=> Acetyl-CoA. Acetyl-CoA + Orthophosphate <=> CoA + Acetyl phosphate (R00230, EC 2.3.1.8). Catalysed by phosphate acetyltransferase: AT302_12310.
  Acetate <=> Acetyl-CoA. ATP + Acetate + CoA <=> AMP + Diphosphate + Acetyl-CoA (R00235, EC 6.2.1.1). Catalysed by acetyl-CoA synthetase: AT302_13210, AT302_16795, AT302_17500, AT302_26415.
  5,10-Methylenetetrahydrofolate <=> 5-Methyltetrahydrofolate. 5-Methyltetrahydrofolate + NAD+ <=> 5,10-Methylenetetrahydrofolate + NADH + H+ (R07168, EC 1.5.1.54). Catalysed by methylenetetrahydrofolate reductase (NADH): AT302_09410.
  2-Oxo-3-hydroxy-4-phosphobutanoate <=> O-Phospho-4-hydroxy-L-threonine. O-Phospho-4-hydroxy-L-threonine + 2-Oxoglutarate <=> 2-Oxo-3-hydroxy-4-phosphobutanoate + L-Glutamate (R05085, EC 2.6.1.52). Catalysed by phosphoserine aminotransferase: AT302_00810.
  3-Amino-2-oxopropyl phosphate <=> Pyridoxine phosphate. 3-Amino-2-oxopropyl phosphate + 1-Deoxy-D-xylulose 5-phosphate <=> Pyridoxine phosphate + Orthophosphate + 2 H2O (R05838, EC 2.6.99.2). Catalysed by pyridoxine 5-phosphate synthase: AT302_03625.
  Pyridoxine phosphate <=> Pyridoxal phosphate. Pyridoxine phosphate + Oxygen <=> Hydrogen peroxide + Pyridoxal phosphate (R00278, EC 1.4.3.5). Catalysed by pyridoxamine 5'-phosphate oxidase: AT302_14320.
  L-4-Hydroxyphenylglycine + L-Arginine + L-Serine <=> Nocardicin G. 5 ATP + 3 L-4-Hydroxyphenylglycine + L-Arginine + L-Serine + H2O <=> 5 AMP + 5 Diphosphate + Nocardicin G + L-4-Hydroxyphenylglycyl-L-arginine (R10880). Catalysed by MbtH protein: AT302_20495.
  Fumarate <=> Succinate. Fumarate + Coenzyme M + Coenzyme B <=> Succinate + Coenzyme M 7-mercaptoheptanoylthreonine-phosphate heterodisulfide (R10660, EC 1.3.4.1). Catalysed by fumarate reductase (CoM/CoB) subunit B: AT302_16660.
  2-Dehydro-3-deoxy-D-gluconate <=> 2-Dehydro-3-deoxy-6-phospho-D-gluconate. ATP + 2-Dehydro-3-deoxy-D-gluconate <=> ADP + 2-Dehydro-3-deoxy-6-phospho-D-gluconate (R01541, EC 2.7.1.45). Catalysed by 2-dehydro-3-deoxygluconokinase: AT302_17770.
  Phosphoenolpyruvate <=> 3-Phosphonopyruvate (R00661, EC 5.4.2.9). Catalysed by phosphoenolpyruvate phosphomutase: AT302_26645.
  3-Phosphonopyruvate <=> Phosphonoacetaldehyde. 3-Phosphonopyruvate <=> Phosphonoacetaldehyde + CO2 (R04053, EC 4.1.1.82). Catalysed by phosphonopyruvate decarboxylase: AT302_26650.
  Thiamin monophosphate <=> Thiamine. Thiamin monophosphate + H2O <=> Thiamine + Orthophosphate (R02135, EC 3.1.3.100). Catalysed by ribosome biogenesis GTPase / thiamine phosphate phosphatase: AT302_25295.
  2-trans,6-trans-Farnesal <=> Farnesoic acid. 2-trans,6-trans-Farnesal + NAD+ + H2O <=> Farnesoic acid + NADH + H+ (R08146, EC 1.2.1.3). Catalysed by aldehyde dehydrogenase (NAD+): AT302_00475, AT302_01220, AT302_14985, AT302_21935.
  Naphthalene <=> cis-1,2-Dihydronaphthalene-1,2-diol. Naphthalene + Oxygen + NADH + H+ <=> cis-1,2-Dihydronaphthalene-1,2-diol + NAD+ (R02968, EC 1.14.12.12). Catalysed by naphthalene 1,2-dioxygenase ferredoxin component: AT302_02755; naphthalene 1,2-dioxygenase ferredoxin reductase component: AT302_02770.
  Undecaprenyl phosphate alpha-L-Ara4FN <=> Undecaprenyl phosphate alpha-L-Ara4N. Undecaprenyl phosphate alpha-L-Ara4FN + H2O <=> Undecaprenyl phosphate alpha-L-Ara4N + Formate (R07662, EC 3.5.1.-). Catalysed by undecaprenyl phosphate-alpha-L-ara4FN deformylase: AT302_22650.
  L-Threonine <=> 2-Oxobutanoate. L-Threonine <=> 2-Oxobutanoate + Ammonia (R00996, EC 4.3.1.19). Catalysed by threonine dehydratase: AT302_12605, AT302_17835.
  S-Adenosyl-L-homocysteine <=> S-Ribosyl-L-homocysteine. S-Adenosyl-L-homocysteine + H2O <=> S-Ribosyl-L-homocysteine + Adenine (R00194, EC 3.2.2.9). Catalysed by adenosylhomocysteine nucleosidase: AT302_12905.
  7,8-Dihydroneopterin 3'-triphosphate <=> 6-Pyruvoyltetrahydropterin. 7,8-Dihydroneopterin 3'-triphosphate <=> 6-Pyruvoyltetrahydropterin + Triphosphate (R04286, EC 4.2.3.12). Catalysed by 6-pyruvoyltetrahydropterin/6-carboxytetrahydropterin synthase: AT302_08955, AT302_10030.
  Ammonia <=> L-Glutamine. ATP + L-Glutamate + Ammonia <=> ADP + Orthophosphate + L-Glutamine (R00253, EC 6.3.1.2). Catalysed by glutamine synthetase: AT302_23560.
  (2R)-3-Sulfolactate <=> 3-Sulfopyruvate. (2R)-3-Sulfolactate + NAD+ <=> 3-Sulfopyruvate + NADH + H+ (R07136, EC 1.1.1.337, 1.1.1.37). Catalysed by malate dehydrogenase: AT302_24445; L-2-hydroxycarboxylate dehydrogenase (NAD+): AT302_16585.
  3-Oxopropanoate <=> Acetyl-CoA. 3-Oxopropanoate + CoA + NAD+ <=> Acetyl-CoA + CO2 + NADH + H+ (R00705, EC 1.2.1.18, 1.2.1.27). Catalysed by malonate-semialdehyde dehydrogenase (acetylating) / methylmalonate-semialdehyde dehydrogenase: AT302_04140, AT302_07860, AT302_09590.
  3-Oxopropanoate <=> Acetyl-CoA. 3-Oxopropanoate + CoA + NADP+ <=> Acetyl-CoA + CO2 + NADPH + H+ (R00706, EC 1.2.1.18). Catalysed by malonate-semialdehyde dehydrogenase (acetylating) / methylmalonate-semialdehyde dehydrogenase: AT302_04140, AT302_07860, AT302_09590.
  3,4-Dihydroxyphenylacetate <=> 2-Hydroxy-5-carboxymethylmuconate semialdehyde. 3,4-Dihydroxyphenylacetate + Oxygen <=> 2-Hydroxy-5-carboxymethylmuconate semialdehyde (R03303, EC 1.13.11.15). Catalysed by 3,4-dihydroxyphenylacetate 2,3-dioxygenase: AT302_06595.
  2-Hydroxy-5-carboxymethylmuconate semialdehyde <=> 5-Carboxymethyl-2-hydroxymuconate. 2-Hydroxy-5-carboxymethylmuconate semialdehyde + NAD+ + H2O <=> 5-Carboxymethyl-2-hydroxymuconate + NADH + H+ (R04418, EC 1.2.1.60). Catalysed by 5-carboxymethyl-2-hydroxymuconic-semialdehyde dehydrogenase: AT302_06600.
  2,3-Dihydroxy-p-cumate <=> 2-Hydroxy-3-carboxy-6-oxo-7-methylocta-2,4-dienoate. 2,3-Dihydroxy-p-cumate + Oxygen <=> 2-Hydroxy-3-carboxy-6-oxo-7-methylocta-2,4-dienoate (R05248, EC 1.13.11.-). Catalysed by 2,3-dihydroxy-p-cumate/2,3-dihydroxybenzoate 3,4-dioxygenase: AT302_11550.
  2-Hydroxy-3-carboxy-6-oxo-7-methylocta-2,4-dienoate <=> 2-Hydroxy-6-oxo-7-methylocta-2,4-dienoate. 2-Hydroxy-3-carboxy-6-oxo-7-methylocta-2,4-dienoate <=> 2-Hydroxy-6-oxo-7-methylocta-2,4-dienoate + CO2 (R05377, EC 4.1.1.-). Catalysed by HCOMODA/2-hydroxy-3-carboxy-muconic semialdehyde decarboxylase: AT302_11555.
  Acetoacetate <=> (R)-3-Hydroxybutanoate. (R)-3-Hydroxybutanoate + NAD+ <=> Acetoacetate + NADH + H+ (R01361, EC 1.1.1.30). Catalysed by 3-hydroxybutyrate dehydrogenase: AT302_05650, AT302_17215.
  Uracil <=> (Z)-3-Ureidoacrylate peracid. Uracil + Reduced FMN + Oxygen <=> (Z)-3-Ureidoacrylate peracid + FMN (R09936, EC 1.14.99.46). Catalysed by flavin reductase: AT302_00175.
  (Z)-3-Ureidoacrylate peracid <=> (Z)-3-Peroxyaminoacrylate. (Z)-3-Ureidoacrylate peracid + H2O <=> (Z)-3-Peroxyaminoacrylate + Carbamate (R09947, EC 3.5.1.110). Catalysed by ureidoacrylate peracid hydrolase: AT302_15915.
  L-Serine <=> Pyruvate. L-Serine <=> Pyruvate + Ammonia (R00220, EC 4.3.1.17, 4.3.1.19). Catalysed by L-serine dehydratase: AT302_07295; threonine dehydratase: AT302_12605, AT302_17835.
  3-Aminopropanal <=> beta-Alanine. 3-Aminopropanal + NAD+ + H2O <=> beta-Alanine + NADH + H+ (R00904, EC 1.2.1.3). Catalysed by aldehyde dehydrogenase (NAD+): AT302_00475, AT302_01220, AT302_14985, AT302_21935.
  8-Amino-7-(carboxyamino)nonanoate <=> Dethiobiotin. 8-Amino-7-(carboxyamino)nonanoate + ATP <=> Dethiobiotin + ADP + Orthophosphate (R12934, EC 6.3.3.3). Catalysed by dethiobiotin synthetase: AT302_10215.
  L-Histidine <=> Hercynine. L-Histidine + 3 S-Adenosyl-L-methionine + H+ <=> Hercynine + 3 S-Adenosyl-L-homocysteine (R01169, EC 2.1.1.44). Catalysed by L-histidine Nalpha-methyltransferase: AT302_03360.
  Decaprenol phosphate + UDP-N-acetyl-D-glucosamine <=> GlcNAc-pyrophosphoryldecaprenol. UDP-N-acetyl-D-glucosamine + Decaprenol phosphate <=> UMP + GlcNAc-pyrophosphoryldecaprenol (R12075, EC 2.7.8.35). Catalysed by UDP-GlcNAc:undecaprenyl-phosphate/decaprenyl-phosphate GlcNAc-1-phosphate transferase: AT302_04450, AT302_04455.
  1D-myo-Inositol 3-phosphate <=> myo-Inositol. 1D-myo-Inositol 3-phosphate + H2O <=> myo-Inositol + Orthophosphate (R01187, EC 3.1.3.25). Catalysed by myo-inositol-1(or 4)-monophosphatase: AT302_02060, AT302_24245.
  (S)-Malate <=> Pyruvate + CO2. (S)-Malate + NADP+ <=> Pyruvate + CO2 + NADPH + H+ (R00216, EC 1.1.1.40). Catalysed by malate dehydrogenase (oxaloacetate-decarboxylating)(NADP+): AT302_02530, AT302_04940, AT302_06815.
  2-Oxo-2,3-dihydrofuran-5-acetate <=> 3-Oxoadipate. 2-Oxo-2,3-dihydrofuran-5-acetate + H2O <=> 3-Oxoadipate (R02991, EC 3.1.1.24). Catalysed by 3-oxoadipate enol-lactonase: AT302_01570, AT302_04340, AT302_10360.
  1-Acyl-sn-glycerol 3-phosphate <=> Phosphatidate. Phosphatidate + CoA <=> 1-Acyl-sn-glycerol 3-phosphate + Acyl-CoA (R02241, EC 2.3.1.51). Catalysed by 1-acyl-sn-glycerol-3-phosphate acyltransferase: AT302_04465, AT302_04750.
  2,5-Dioxopentanoate <=> 2-Oxoglutarate. 2,5-Dioxopentanoate + NADP+ + H2O <=> 2-Oxoglutarate + NADPH + H+ (R00264, EC 1.2.1.26, 1.2.1.3). Catalysed by aldehyde dehydrogenase (NAD+): AT302_00475, AT302_01220, AT302_14985, AT302_21935; 2,5-dioxopentanoate dehydrogenase: AT302_03395.
  Prephenate <=> 3-(4-Hydroxyphenyl)pyruvate. Prephenate + NAD+ <=> 3-(4-Hydroxyphenyl)pyruvate + CO2 + NADH + H+ (R01728, EC 1.3.1.12). Catalysed by prephenate dehydrogenase: AT302_00800.
  Succinate semialdehyde <=> Succinate. Succinate semialdehyde + NAD+ + H2O <=> Succinate + NADH + H+ (R00713, EC 1.2.1.16). Catalysed by succinate-semialdehyde dehydrogenase / glutarate-semialdehyde dehydrogenase: AT302_00165, gabD, AT302_16595, AT302_24310.
  Succinate semialdehyde <=> Succinate. Succinate semialdehyde + NADP+ + H2O <=> Succinate + NADPH + H+ (R00714, EC 1.2.1.16, 1.2.1.79). Catalysed by succinate-semialdehyde dehydrogenase / glutarate-semialdehyde dehydrogenase: AT302_00165, gabD, AT302_16595, AT302_24310.
  Prephenate <=> L-Arogenate. Oxaloacetate + L-Arogenate <=> L-Aspartate + Prephenate (R01731, EC 2.6.1.57). Catalysed by aromatic-amino-acid transaminase: AT302_06560, AT302_12065, AT302_24980.
  1-Acylglycerol <=> Glycerol. 1-Acylglycerol + H2O <=> Glycerol + Fatty acid (R01351, EC 3.1.1.23). Catalysed by acylglycerol lipase: AT302_00715.
  Carbazole <=> 2'-Aminobiphenyl-2,3-diol. Carbazole + Oxygen + NADH + H+ <=> 2'-Aminobiphenyl-2,3-diol + NAD+ (R05414, EC 1.14.12.22). Catalysed by carbazole 1,9a-dioxygenase: AT302_13290.
  2'-Aminobiphenyl-2,3-diol <=> 2-Hydroxy-6-oxo-(2'-aminophenyl)-hexa-2,4-dienoate. 2'-Aminobiphenyl-2,3-diol + Oxygen <=> 2-Hydroxy-6-oxo-(2'-aminophenyl)-hexa-2,4-dienoate (R05415, EC 1.13.11.-). Catalysed by 2'-aminobiphenyl-2,3-diol 1,2-dioxygenase, large subunit: AT302_13335.
  Benzaldehyde <=> Benzoate. Benzaldehyde + NAD+ + H2O <=> Benzoate + NADH + H+ (R01419, EC 1.2.1.28). Catalysed by benzaldehyde dehydrogenase (NAD): AT302_09240.
  Phthalate <=> cis-4,5-Dihydroxycyclohexa-1(6),2-diene-1,2-dicarboxylate. Phthalate + Oxygen + NADH + H+ <=> cis-4,5-Dihydroxycyclohexa-1(6),2-diene-1,2-dicarboxylate + NAD+ (R03630, EC 1.14.12.7). Catalysed by phthalate 4,5-dioxygenase: AT302_05945, AT302_13310.
  4,5-Dihydroxyphthalate <=> 3,4-Dihydroxybenzoate. 4,5-Dihydroxyphthalate <=> 3,4-Dihydroxybenzoate + CO2 (R01635, EC 4.1.1.55). Catalysed by 4,5-dihydroxyphthalate decarboxylase: AT302_18000, AT302_26805.
  L-Ornithine <=> D-Ornithine (R00672, EC 5.1.1.10). Catalysed by amino-acid racemase: AT302_00190.
  L-Arogenate <=> L-Phenylalanine. L-Arogenate <=> L-Phenylalanine + H2O + CO2 (R00691, EC 4.2.1.51, 4.2.1.91). Catalysed by cyclohexadienyl dehydratase: AT302_07245; chorismate mutase / prephenate dehydratase: AT302_00805, AT302_16135.
  D-Glucose 1-phosphate <=> D-Glucose 6-phosphate (R08639, EC 5.4.2.2). Catalysed by phosphoglucomutase: AT302_27060; phosphomannomutase / phosphoglucomutase: AT302_04425.
  UDP-N-acetyl-alpha-D-glucosamine <=> UDP-N-acetyl-D-mannosamine (R00420, EC 5.1.3.14). Catalysed by UDP-N-acetylglucosamine 2-epimerase (non-hydrolysing): AT302_05815.
  Hexadecanoic acid <=> Palmitoyl-CoA. ATP + Hexadecanoic acid + CoA <=> AMP + Palmitoyl-CoA + Diphosphate (R01280, EC 6.2.1.3). Catalysed by long-chain-fatty-acid---CoA ligase: AT302_02955, AT302_11715, AT302_14335, AT302_18235, AT302_19990.
  Ubiquinone + NADH + H+ => Ubiquinol + NAD+. Ubiquinone + NADH + H+ + 4 H+ <=> Ubiquinol + NAD+ + 4 H+ (R11945, EC 7.1.1.2). Catalysed by NADH-quinone oxidoreductase subunit A: AT302_24680; NADH-quinone oxidoreductase subunit B: AT302_24675; NADH-quinone oxidoreductase subunit C: AT302_24670; NADH-quinone oxidoreductase subunit D: AT302_24665; NADH-quinone oxidoreductase subunit E: AT302_24660; NADH-quinone oxidoreductase subunit F: AT302_24655; NADH-quinone oxidoreductase subunit G: AT302_24650; NADH-quinone oxidoreductase subunit H: AT302_24645; NADH-quinone oxidoreductase subunit I: AT302_24640; NADH-quinone oxidoreductase subunit J: AT302_24635; NADH-quinone oxidoreductase subunit K: AT302_24630; NADH-quinone oxidoreductase subunit L: AT302_24625; NADH-quinone oxidoreductase subunit M: AT302_24620, AT302_25640; NADH-quinone oxidoreductase subunit N: AT302_24615.
  D-Ribose 5-phosphate <=> 5-Phospho-alpha-D-ribose 1-diphosphate. ATP + D-Ribose 5-phosphate <=> AMP + 5-Phospho-alpha-D-ribose 1-diphosphate (R01049, EC 2.7.6.1). Catalysed by ribose-phosphate pyrophosphokinase: AT302_11015.
  Thiosulfate <=> Sulfate. Thiosulfate + 5 H2O + 8 Ferricytochrome c <=> 2 Sulfate + 8 Ferrocytochrome c + 10 H+ (R10151). Catalysed by L-cysteine S-thiosulfotransferase: AT302_07105; L-cysteine S-thiosulfotransferase: AT302_07100; S-sulfosulfanyl-L-cysteine sulfohydrolase: AT302_07090; sulfane dehydrogenase subunit SoxC: AT302_07130; sulfur-oxidizing protein SoxY: AT302_07115; sulfur-oxidizing protein SoxZ: AT302_07110; S-disulfanyl-L-cysteine oxidoreductase SoxD: AT302_07125.
  Hydrogen sulfide <=> Sulfur. Hydrogen sulfide + 2 Ferricytochrome c <=> Sulfur + 2 Ferrocytochrome c + 2 H+ (R09499, EC 1.8.2.3). Catalysed by sulfide dehydrogenase [flavocytochrome c] flavoprotein chain: AT302_07145.
  2-Oxoadipate <=> Glutaryl-CoA. 2-Oxoadipate + CoA + NAD+ <=> Glutaryl-CoA + CO2 + NADH + H+ (R01933, EC 1.2.1.-). Catalysed by dihydrolipoyl dehydrogenase: AT302_17570, AT302_23875; 2-oxoglutarate dehydrogenase E2 component (dihydrolipoamide succinyltransferase): AT302_17565.
  Malonyl-[acyl-carrier protein] + Hexadecanoyl-[acp] <=> 3-Oxostearoyl-[acp]. Hexadecanoyl-[acp] + Malonyl-[acyl-carrier protein] <=> 3-Oxostearoyl-[acp] + Acyl-carrier protein + CO2 (R07762, EC 2.3.1.179). Catalysed by 3-oxoacyl-[acyl-carrier-protein] synthase II: AT302_03680.
  3-Oxostearoyl-[acp] <=> (3R)-3-Hydroxyoctadecanoyl-[acyl-carrier protein]. 3-Oxostearoyl-[acp] + NADPH + H+ <=> (3R)-3-Hydroxyoctadecanoyl-[acyl-carrier protein] + NADP+ (R07763, EC 1.1.1.100). Catalysed by 3-oxoacyl-[acyl-carrier protein] reductase: fabG, AT302_02195, AT302_02785, AT302_11710, AT302_14650, AT302_16295, AT302_17075, AT302_18250, AT302_23040.
  (3R)-3-Hydroxyoctadecanoyl-[acyl-carrier protein] <=> (2E)-Octadecenoyl-[acp]. (3R)-3-Hydroxyoctadecanoyl-[acyl-carrier protein] <=> (2E)-Octadecenoyl-[acp] + H2O (R07764, EC 2.3.1.-, 4.2.1.-). Catalysed by 3-hydroxyacyl-[acyl-carrier-protein] dehydratase: AT302_22265.
  (2E)-Octadecenoyl-[acp] <=> Octadecanoyl-[acyl-carrier protein]. (2E)-Octadecenoyl-[acp] + NADH + H+ <=> Octadecanoyl-[acyl-carrier protein] + NAD+ (R07765, EC 1.3.1.9). Catalysed by enoyl-[acyl-carrier protein] reductase II: AT302_26935.
  Retinol <=> Retinal. Retinol + NAD+ <=> Retinal + NADH + H+ (R02124, EC 1.1.1.1). Catalysed by S-(hydroxymethyl)glutathione dehydrogenase / alcohol dehydrogenase: AT302_04050.

The pathway described above: Metabolic pathways - Pandoraea norimbergensis
KEGG pathway pnr01100
